1852374.3 (emmamglass/ProbioticsAndWomensHealth): Chloroalkane and chloroalkene degradation
Organism: Ezakiella massiliensis
4 reactions and 2 genes.
The model file names no subsystems; reactions are grouped by the subsystem or pathway that their identifiers have in BiGG, VMH, KEGG or MetaCyc, so a group may be only a fragment of its pathway.
The model names genes by KEGG entries, such as dia:Dtpsy_1592. These are probably homologs, not this organism's own genes.

1. cis-1,3-Dichloropropene chlorohydrolase (rxn03669_c), EC 3.8.1.5
   cis-1,3-Dichloropropene + H2O <-> cis-3-Chloro-2-propene-1-ol + H+ + Cl-  (cytosol)
   Genes: dia:Dtpsy_1592

2. 1,2-Dichloroethane halidohydrolase (rxn03596_c), EC 3.8.1.5
   Dutch liquid + H2O <-> 2-Chloroethanol + H+ + Cl-  (cytosol)
   Genes: dia:Dtpsy_1592

3. trans-1,3-Dichloropropene chlorohydrolase (rxn03668_c), EC 3.8.1.5
   trans-1,3-Dichloropropene + H2O <-> trans-3-Chloro-2-propene-1-ol + H+ + Cl-  (cytosol)
   Genes: dia:Dtpsy_1592

4. Reduced Ferredoxin:Acetylene Oxidoreductase (Atp-Hydrolysing) (rxn06926_c), EC 1.18.6.1
   Ethyne + H2O + ATP + H+ + Reducedferredoxin <-> Ethylene + ADP + Phosphate + Oxidizedferredoxin  (cytosol)
   Genes: tmb:Thimo_3245

Genes: dia:Dtpsy_1592, tmb:Thimo_3245